AGORA2 Escherichia coli 2860650: Fatty acid biosynthesis
Organism: Escherichia coli 2860650
3 reactions and 2 genes.

1. 3-Hydroxy-OPC4-CoA :NAD+ Oxidoreductase (HOPC4OR)
   3-Hydroxy-OPC4-CoA + NAD+ ⇌ 3-Oxo-OPC4-CoA + H+ + NADH  (cytosol)
   Genes: EC2860650_RS14665 or EC2860650_RS23130

2. 3-Hydroxy-OPC6-CoA:NAD+ Oxidoreductase (HOPC6OR)
   3-Hydroxy-OPC6-CoA + NAD+ ⇌ 3-Oxo-OPC6-CoA + H+ + NADH  (cytosol)
   Genes: EC2860650_RS14665 or EC2860650_RS23130

3. 3-Hydroxy-OPC8-CoA:NAD+ Oxidoreductase (HOPC8OR)
   3-Hydroxy-OPC8-CoA + NAD+ ⇌ 3-Oxo-OPC8-CoA + H+ + NADH  (cytosol)
   Genes: EC2860650_RS14665 or EC2860650_RS23130